community_NP (SophiaSantos/DesignOptimizationMicrobialCommunities): Reactions with no subsystem (part 6 of 16)
Organism: an organism or community that the file does not name
2073 reactions.

623. N-(5'-Phospho-D-1'-ribulosylformimino)-5-amino-1-(5''-phospho-D-ribosyl)-4-imidazolecarboxamide + L-Glutamine => D-erythro-1-(Imidazol-4-yl)glycerol 3-phosphate + 1-(5'-Phosphoribosyl)-5-amino-4-imidazolecarboxamide + L-Glutamate (paerophilum) (R04558__cytop_paerophilum)
   D-erythro-1-(Imidazol-4-yl)glycerol 3-phosphate (paerophilum) + 1-(5'-Phosphoribosyl)-5-amino-4-imidazolecarboxamide (paerophilum) + L-Glutamate (paerophilum) → N-(5'-Phospho-D-1'-ribulosylformimino)-5-amino-1-(5''-phospho-D-ribosyl)-4-imidazolecarboxamide (paerophilum) + L-Glutamine (paerophilum)  (cytoplasmic (paerophilum))

624. ATP + UTP + L-Glutamine + H2O => ADP + Orthophosphate + CTP + L-Glutamate (paerophilum) (R00573__cytop_paerophilum)
   L-Glutamine (paerophilum) + UTP (paerophilum) + ATP (paerophilum) + H2O (paerophilum) → CTP (paerophilum) + ADP (paerophilum) + Orthophosphate (paerophilum) + L-Glutamate (paerophilum)  (cytoplasmic (paerophilum))

625. 0.8216 ATP + 0.7709 GTP + 0.7787 CTP + 0.7476 UTP => 3.1 Diphosphate + e-RNA (paerophilum) (e_RNA__cytop_paerophilum)
   0.0388149 CTP (paerophilum) + 0.0372623 UTP (paerophilum) + 0.0384267 GTP (paerophilum) + 0.0409497 ATP (paerophilum) → 0.155454 Diphosphate (paerophilum) + e-RNA (paerophilum)  (cytoplasmic (paerophilum))

626. ATP + H2O + L-Tyrosine + tRNA(Tyr) <=> Diphosphate + AMP + L-Tyrosyl-tRNA(Tyr) (paerophilum) (R02918__cytop_paerophilum)
   tRNA(Tyr) (paerophilum) + ATP (paerophilum) + H2O (paerophilum) + L-Tyrosine (paerophilum) ⇌ Diphosphate (paerophilum) + AMP (paerophilum) + L-Tyrosyl-tRNA(Tyr) (paerophilum)  (cytoplasmic (paerophilum))

627. ATP + H2O + tRNA(Thr) + L-Threonine <=> Diphosphate + L-Threonyl-tRNA(Thr) + AMP (paerophilum) (R03663__cytop_paerophilum)
   L-Threonine (paerophilum) + tRNA(Thr) (paerophilum) + ATP (paerophilum) + H2O (paerophilum) ⇌ Diphosphate (paerophilum) + AMP (paerophilum) + L-Threonyl-tRNA(Thr) (paerophilum)  (cytoplasmic (paerophilum))

628. ATP + H2O + tRNA(Gln) + L-Glutamine <=> Diphosphate + AMP + Glutaminyl-tRNA (paerophilum) (R03652__cytop_paerophilum)
   L-Glutamine (paerophilum) + ATP (paerophilum) + H2O (paerophilum) + tRNA(Gln) (paerophilum) ⇌ Glutaminyl-tRNA (paerophilum) + Diphosphate (paerophilum) + AMP (paerophilum)  (cytoplasmic (paerophilum))

629. ATP + H2O + tRNA(Leu) + L-Leucine <=> Diphosphate + AMP + L-Leucyl-tRNA (paerophilum) (R03657__cytop_paerophilum)
   L-Leucine (paerophilum) + ATP (paerophilum) + H2O (paerophilum) + tRNA(Leu) (paerophilum) ⇌ Diphosphate (paerophilum) + AMP (paerophilum) + L-Leucyl-tRNA (paerophilum)  (cytoplasmic (paerophilum))

630. ATP + H2O + tRNA(Arg) + L-Arginine <=> Diphosphate + AMP + L-Arginyl-tRNA(Arg) (paerophilum) (R03646__cytop_paerophilum)
   ATP (paerophilum) + L-Arginine (paerophilum) + H2O (paerophilum) + tRNA(Arg) (paerophilum) ⇌ Diphosphate (paerophilum) + L-Arginyl-tRNA(Arg) (paerophilum) + AMP (paerophilum)  (cytoplasmic (paerophilum))

631. UTP + D-Glucose 1-phosphate <=> Diphosphate + UDP-glucose (paerophilum) (R00289__cytop_paerophilum)
   D-Glucose 1-phosphate (paerophilum) + UTP (paerophilum) ⇌ Diphosphate (paerophilum) + UDP-glucose (paerophilum)  (cytoplasmic (paerophilum))

632. ATP + H2O + tRNA(Ser) + L-Serine <=> Diphosphate + AMP + L-Seryl-tRNA(Ser) (paerophilum) (R03662__cytop_paerophilum)
   L-Serine (paerophilum) + tRNA(Ser) (paerophilum) + ATP (paerophilum) + H2O (paerophilum) ⇌ Diphosphate (paerophilum) + AMP (paerophilum) + L-Seryl-tRNA(Ser) (paerophilum)  (cytoplasmic (paerophilum))

633. ATP + H2O + tRNA(Cys) + L-Cysteine <=> Diphosphate + AMP + L-Cysteinyl-tRNA(Cys) (paerophilum) (R03650__cytop_paerophilum)
   L-Cysteine (paerophilum) + tRNA(Cys) (paerophilum) + ATP (paerophilum) + H2O (paerophilum) ⇌ Diphosphate (paerophilum) + L-Cysteinyl-tRNA(Cys) (paerophilum) + AMP (paerophilum)  (cytoplasmic (paerophilum))

634. ATP + H2O + tRNA(Pro) + L-Proline <=> Diphosphate + AMP + L-Prolyl-tRNA(Pro) (paerophilum) (R03661__cytop_paerophilum)
   tRNA(Pro) (paerophilum) + ATP (paerophilum) + H2O (paerophilum) + L-Proline (paerophilum) ⇌ Diphosphate (paerophilum) + AMP (paerophilum) + L-Prolyl-tRNA(Pro) (paerophilum)  (cytoplasmic (paerophilum))

635. ATP + Pyruvate + Orthophosphate <=> AMP + Phosphoenolpyruvate + Diphosphate (paerophilum) (R00206__cytop_paerophilum)
   Orthophosphate (paerophilum) + ATP (paerophilum) + Pyruvate (paerophilum) ⇌ Diphosphate (paerophilum) + Phosphoenolpyruvate (paerophilum) + AMP (paerophilum)  (cytoplasmic (paerophilum))

636. Phosphoenolpyruvate + H2O => 2-Phospho-D-glycerate (paerophilum) (R00658__cytop_paerophilum)
   Phosphoenolpyruvate (paerophilum) + H2O (paerophilum) → 2-Phospho-D-glycerate (paerophilum)  (cytoplasmic (paerophilum))

637. 2-Phospho-D-glycerate <=> 3-Phospho-D-glycerate (paerophilum) (R01518__cytop_paerophilum)
   2-Phospho-D-glycerate (paerophilum) ⇌ 3-Phospho-D-glycerate (paerophilum)  (cytoplasmic (paerophilum))

638. ATP + 3-Phospho-D-glycerate <=> ADP + 3-Phospho-D-glyceroyl phosphate (paerophilum) (R01512__cytop_paerophilum)
   ATP (paerophilum) + 3-Phospho-D-glycerate (paerophilum) ⇌ 3-Phospho-D-glyceroyl phosphate (paerophilum) + ADP (paerophilum)  (cytoplasmic (paerophilum))

639. 3-Phospho-D-glyceroyl phosphate + H2O => 3-Phospho-D-glycerate + Orthophosphate (paerophilum) (R01515__cytop_paerophilum)
   3-Phospho-D-glyceroyl phosphate (paerophilum) + H2O (paerophilum) → Orthophosphate (paerophilum) + 3-Phospho-D-glycerate (paerophilum)  (cytoplasmic (paerophilum))

640. Orthophosphate + Oxaloacetate <=> H2O + Phosphoenolpyruvate + CO2 (paerophilum) (R00345__cytop_paerophilum)
   Orthophosphate (paerophilum) + Oxaloacetate (paerophilum) ⇌ Phosphoenolpyruvate (paerophilum) + CO2 (paerophilum) + H2O (paerophilum)  (cytoplasmic (paerophilum))

641. dGTP + Pyruvate <=> dGDP + Phosphoenolpyruvate (paerophilum) (R01858__cytop_paerophilum)
   dGTP (paerophilum) + Pyruvate (paerophilum) ⇌ Phosphoenolpyruvate (paerophilum) + dGDP (paerophilum)  (cytoplasmic (paerophilum))

642. dGDP + Thioredoxin disulfide + H2O => GDP + Thioredoxin (paerophilum) (R02019__cytop_paerophilum)
   dGDP (paerophilum) + Thioredoxin disulfide (paerophilum) + H2O (paerophilum) → GDP (paerophilum) + Thioredoxin (paerophilum)  (cytoplasmic (paerophilum))

643. Thioredoxin + 3'-Phosphoadenylyl sulfate => Thioredoxin disulfide + Sulfite + Adenosine 3',5'-bisphosphate (paerophilum) (R02021__cytop_paerophilum)
   Thioredoxin (paerophilum) + 3'-Phosphoadenylyl sulfate (paerophilum) → Thioredoxin disulfide (paerophilum) + Sulfite (paerophilum) + Adenosine 3',5'-bisphosphate (paerophilum)  (cytoplasmic (paerophilum))

644. Adenosine 3',5'-bisphosphate + H2O => AMP + Orthophosphate (paerophilum) (R00188__cytop_paerophilum)
   Adenosine 3',5'-bisphosphate (paerophilum) + H2O (paerophilum) → AMP (paerophilum) + Orthophosphate (paerophilum)  (cytoplasmic (paerophilum))

645. ATP + UTP + Ammonia <=> ADP + Orthophosphate + CTP (paerophilum) (R00571__cytop_paerophilum)
   UTP (paerophilum) + Ammonia (paerophilum) + ATP (paerophilum) ⇌ CTP (paerophilum) + ADP (paerophilum) + Orthophosphate (paerophilum)  (cytoplasmic (paerophilum))

646. CTP + Formate <=> dCTP + CO2 + H2O (paerophilum) (R11636__cytop_paerophilum)
   CTP (paerophilum) + Formate (paerophilum) ⇌ dCTP (paerophilum) + CO2 (paerophilum) + H2O (paerophilum)  (cytoplasmic (paerophilum))

647. dCTP + H2O => dUTP + Ammonia (paerophilum) (R02325__cytop_paerophilum)
   dCTP (paerophilum) + H2O (paerophilum) → dUTP (paerophilum) + Ammonia (paerophilum)  (cytoplasmic (paerophilum))

648. Chorismate + Ammonia => Anthranilate + Pyruvate + H2O (paerophilum) (R00985__cytop_paerophilum)
   Ammonia (paerophilum) + Chorismate (paerophilum) → Anthranilate (paerophilum) + H2O (paerophilum) + Pyruvate (paerophilum)  (cytoplasmic (paerophilum))

649. Anthranilate + 5-Phospho-alpha-D-ribose 1-diphosphate => Diphosphate + N-(5-Phospho-D-ribosyl)anthranilate (paerophilum) (R01073__cytop_paerophilum)
   Anthranilate (paerophilum) + 5-Phospho-alpha-D-ribose 1-diphosphate (paerophilum) → Diphosphate (paerophilum) + N-(5-Phospho-D-ribosyl)anthranilate (paerophilum)  (cytoplasmic (paerophilum))

650. Adenine + 5-Phospho-alpha-D-ribose 1-diphosphate <=> AMP + Diphosphate (paerophilum) (R00190__cytop_paerophilum)
   Adenine (paerophilum) + 5-Phospho-alpha-D-ribose 1-diphosphate (paerophilum) ⇌ Diphosphate (paerophilum) + AMP (paerophilum)  (cytoplasmic (paerophilum))

651. Xanthosine 5'-phosphate + Diphosphate <=> Xanthine + 5-Phospho-alpha-D-ribose 1-diphosphate (paerophilum) (R02142__cytop_paerophilum)
   Diphosphate (paerophilum) + Xanthosine 5'-phosphate (paerophilum) ⇌ Xanthine (paerophilum) + 5-Phospho-alpha-D-ribose 1-diphosphate (paerophilum)  (cytoplasmic (paerophilum))

652. L-Glutamine + 5-Phospho-alpha-D-ribose 1-diphosphate + H2O => 5-Phosphoribosylamine + Diphosphate + L-Glutamate (paerophilum) (R01072__cytop_paerophilum)
   L-Glutamine (paerophilum) + 5-Phospho-alpha-D-ribose 1-diphosphate (paerophilum) + H2O (paerophilum) → 5-Phosphoribosylamine (paerophilum) + Diphosphate (paerophilum) + L-Glutamate (paerophilum)  (cytoplasmic (paerophilum))

653. L-Glutamate + Phenylpyruvate <=> 2-Oxoglutarate + L-Phenylalanine (paerophilum) (R00694__cytop_paerophilum)
   Phenylpyruvate (paerophilum) + L-Glutamate (paerophilum) ⇌ L-Phenylalanine (paerophilum) + 2-Oxoglutarate (paerophilum)  (cytoplasmic (paerophilum))

654. CO2 + 2-Oxoglutarate <=> Oxalosuccinate (paerophilum) (R00268__cytop_paerophilum)
   CO2 (paerophilum) + 2-Oxoglutarate (paerophilum) ⇌ Oxalosuccinate (paerophilum)  (cytoplasmic (paerophilum))

655. Oxalosuccinate + NADPH + H+ <=> NADP+ + Isocitrate (paerophilum) (R01899__cytop_paerophilum)
   Oxalosuccinate (paerophilum) + NADPH (paerophilum) + H+ (paerophilum) ⇌ NADP+ (paerophilum) + Isocitrate (paerophilum)  (cytoplasmic (paerophilum))

656. Isocitrate => Succinate + Glyoxylate (paerophilum) (R00479__cytop_paerophilum)
   Isocitrate (paerophilum) → Glyoxylate (paerophilum) + Succinate (paerophilum)  (cytoplasmic (paerophilum))

657. Acetyl-CoA + H2O + Glyoxylate => (S)-Malate + CoA (paerophilum) (R00472__cytop_paerophilum)
   Glyoxylate (paerophilum) + H2O (paerophilum) + Acetyl-CoA (paerophilum) → (S)-Malate (paerophilum) + CoA (paerophilum)  (cytoplasmic (paerophilum))

658. 2 Acetyl-CoA <=> CoA + Acetoacetyl-CoA (paerophilum) (R00238__cytop_paerophilum)
   2 Acetyl-CoA (paerophilum) ⇌ Acetoacetyl-CoA (paerophilum) + CoA (paerophilum)  (cytoplasmic (paerophilum))

659. Acetyl-CoA + H2O + Acetoacetyl-CoA => (S)-3-Hydroxy-3-methylglutaryl-CoA + CoA (paerophilum) (R01978__cytop_paerophilum)
   Acetoacetyl-CoA (paerophilum) + H2O (paerophilum) + Acetyl-CoA (paerophilum) → (S)-3-Hydroxy-3-methylglutaryl-CoA (paerophilum) + CoA (paerophilum)  (cytoplasmic (paerophilum))

660. (S)-3-Hydroxy-3-methylglutaryl-CoA + 2 NADPH + 2 H+ => (R)-Mevalonate + CoA + 2 NADP+ (paerophilum) (R02082__cytop_paerophilum)
   (S)-3-Hydroxy-3-methylglutaryl-CoA (paerophilum) + 2 NADPH (paerophilum) + 2 H+ (paerophilum) → (R)-Mevalonate (paerophilum) + 2 NADP+ (paerophilum) + CoA (paerophilum)  (cytoplasmic (paerophilum))

661. ATP + Propanoate + CoA => ADP + Orthophosphate + Propanoyl-CoA (paerophilum) (R00920__cytop_paerophilum)
   CoA (paerophilum) + Propanoate (paerophilum) + ATP (paerophilum) → Propanoyl-CoA (paerophilum) + ADP (paerophilum) + Orthophosphate (paerophilum)  (cytoplasmic (paerophilum))

662. Thiamin diphosphate + H2O <=> Thiamin monophosphate + Orthophosphate (paerophilum) (R00615__cytop_paerophilum)
   Thiamin diphosphate (paerophilum) + H2O (paerophilum) ⇌ Thiamin monophosphate (paerophilum) + Orthophosphate (paerophilum)  (cytoplasmic (paerophilum))

663. Ammonia + Carboxyphosphate <=> Carbamate + Orthophosphate (paerophilum) (R10949__cytop_paerophilum)
   Carboxyphosphate (paerophilum) + Ammonia (paerophilum) ⇌ Orthophosphate (paerophilum) + Carbamate (paerophilum)  (cytoplasmic (paerophilum))

664. Carbamate <=> Ammonia + CO2 (paerophilum) (R07316__cytop_paerophilum)
   Carbamate (paerophilum) ⇌ Ammonia (paerophilum) + CO2 (paerophilum)  (cytoplasmic (paerophilum))

665. 2 ATP + HCO3- + Ammonia => 2 ADP + Orthophosphate + Carbamoyl phosphate (paerophilum) (R07641__cytop_paerophilum)
   Ammonia (paerophilum) + 2 ATP (paerophilum) + HCO3- (paerophilum) → 2 ADP (paerophilum) + Orthophosphate (paerophilum) + Carbamoyl phosphate (paerophilum)  (cytoplasmic (paerophilum))

666. Carbamoyl phosphate + L-Ornithine => Orthophosphate + L-Citrulline (paerophilum) (R01398__cytop_paerophilum)
   L-Ornithine (paerophilum) + Carbamoyl phosphate (paerophilum) → L-Citrulline (paerophilum) + Orthophosphate (paerophilum)  (cytoplasmic (paerophilum))

667. ATP + H+ + HCO3- + Aminoimidazole ribotide <=> Orthophosphate + ADP + 5-Carboxyamino-1-(5-phospho-D-ribosyl)imidazole (paerophilum) (R07404__cytop_paerophilum)
   ATP (paerophilum) + Aminoimidazole ribotide (paerophilum) + HCO3- (paerophilum) + H+ (paerophilum) ⇌ ADP (paerophilum) + Orthophosphate (paerophilum) + 5-Carboxyamino-1-(5-phospho-D-ribosyl)imidazole (paerophilum)  (cytoplasmic (paerophilum))

668. 5-Carboxyamino-1-(5-phospho-D-ribosyl)imidazole <=> 1-(5-Phospho-D-ribosyl)-5-amino-4-imidazolecarboxylate (paerophilum) (R07405__cytop_paerophilum)
   5-Carboxyamino-1-(5-phospho-D-ribosyl)imidazole (paerophilum) ⇌ 1-(5-Phospho-D-ribosyl)-5-amino-4-imidazolecarboxylate (paerophilum)  (cytoplasmic (paerophilum))

669. ATP + 1-(5-Phospho-D-ribosyl)-5-amino-4-imidazolecarboxylate + L-Aspartate => ADP + Orthophosphate + 1-(5'-Phosphoribosyl)-5-amino-4-(N-succinocarboxamide)-imidazole (paerophilum) (R04591__cytop_paerophilum)
   L-Aspartate (paerophilum) + ATP (paerophilum) + 1-(5-Phospho-D-ribosyl)-5-amino-4-imidazolecarboxylate (paerophilum) → ADP (paerophilum) + 1-(5'-Phosphoribosyl)-5-amino-4-(N-succinocarboxamide)-imidazole (paerophilum) + Orthophosphate (paerophilum)  (cytoplasmic (paerophilum))

670. Phosphoenolpyruvate + Shikimate 3-phosphate <=> Orthophosphate + 5-O-(1-Carboxyvinyl)-3-phosphoshikimate (paerophilum) (R03460__cytop_paerophilum)
   Phosphoenolpyruvate (paerophilum) + Shikimate 3-phosphate (paerophilum) ⇌ 5-O-(1-Carboxyvinyl)-3-phosphoshikimate (paerophilum) + Orthophosphate (paerophilum)  (cytoplasmic (paerophilum))

671. 5-O-(1-Carboxyvinyl)-3-phosphoshikimate => Chorismate + Orthophosphate (paerophilum) (R01714__cytop_paerophilum)
   5-O-(1-Carboxyvinyl)-3-phosphoshikimate (paerophilum) → Orthophosphate (paerophilum) + Chorismate (paerophilum)  (cytoplasmic (paerophilum))

672. Chorismate => Prephenate (paerophilum) (R01715__cytop_paerophilum)
   Chorismate (paerophilum) → Prephenate (paerophilum)  (cytoplasmic (paerophilum))

673. Prephenate => H2O + CO2 + Phenylpyruvate (paerophilum) (R01373__cytop_paerophilum)
   Prephenate (paerophilum) → Phenylpyruvate (paerophilum) + CO2 (paerophilum) + H2O (paerophilum)  (cytoplasmic (paerophilum))

674. Prephenate + NADP+ => 3-(4-Hydroxyphenyl)pyruvate + CO2 + NADPH + H+ (paerophilum) (R01730__cytop_paerophilum)
   NADP+ (paerophilum) + Prephenate (paerophilum) → NADPH (paerophilum) + 3-(4-Hydroxyphenyl)pyruvate (paerophilum) + CO2 (paerophilum) + H+ (paerophilum)  (cytoplasmic (paerophilum))

675. L-Tyrosine + 2-Oxoglutarate <=> 3-(4-Hydroxyphenyl)pyruvate + L-Glutamate (paerophilum) (R00734__cytop_paerophilum)
   L-Tyrosine (paerophilum) + 2-Oxoglutarate (paerophilum) ⇌ 3-(4-Hydroxyphenyl)pyruvate (paerophilum) + L-Glutamate (paerophilum)  (cytoplasmic (paerophilum))

676. L-Glutamate + (S)-3-Methyl-2-oxopentanoic acid <=> 2-Oxoglutarate + L-Isoleucine (paerophilum) (R02199__cytop_paerophilum)
   (S)-3-Methyl-2-oxopentanoic acid (paerophilum) + L-Glutamate (paerophilum) ⇌ L-Isoleucine (paerophilum) + 2-Oxoglutarate (paerophilum)  (cytoplasmic (paerophilum))

677. 2-Oxoglutarate + L-Cysteine <=> L-Glutamate + Mercaptopyruvate (paerophilum) (R00896__cytop_paerophilum)
   L-Cysteine (paerophilum) + 2-Oxoglutarate (paerophilum) ⇌ Mercaptopyruvate (paerophilum) + L-Glutamate (paerophilum)  (cytoplasmic (paerophilum))

678. L-Valine + 2-Oxoglutarate <=> 3-Methyl-2-oxobutanoic acid + L-Glutamate (paerophilum) (R01214__cytop_paerophilum)
   L-Valine (paerophilum) + 2-Oxoglutarate (paerophilum) ⇌ L-Glutamate (paerophilum) + 3-Methyl-2-oxobutanoic acid (paerophilum)  (cytoplasmic (paerophilum))

679. Acetyl-CoA + 3-Methyl-2-oxobutanoic acid + H2O => alpha-Isopropylmalate + CoA (paerophilum) (R01213__cytop_paerophilum)
   H2O (paerophilum) + 3-Methyl-2-oxobutanoic acid (paerophilum) + Acetyl-CoA (paerophilum) → alpha-Isopropylmalate (paerophilum) + CoA (paerophilum)  (cytoplasmic (paerophilum))

680. (2R,3S)-3-Isopropylmalate <=> alpha-Isopropylmalate (paerophilum) (R10170__cytop_paerophilum)
   (2R,3S)-3-Isopropylmalate (paerophilum) ⇌ alpha-Isopropylmalate (paerophilum)  (cytoplasmic (paerophilum))

681. alpha-Isopropylmalate <=> 2-Isopropylmaleate + H2O (paerophilum) (R03968__cytop_paerophilum)
   alpha-Isopropylmalate (paerophilum) ⇌ H2O (paerophilum) + 2-Isopropylmaleate (paerophilum)  (cytoplasmic (paerophilum))

682. (2R,3S)-3-Isopropylmalate <=> 2-Isopropylmaleate + H2O (paerophilum) (R04001__cytop_paerophilum)
   (2R,3S)-3-Isopropylmalate (paerophilum) ⇌ H2O (paerophilum) + 2-Isopropylmaleate (paerophilum)  (cytoplasmic (paerophilum))

683. Decanoyl-CoA + Acetyl-CoA <=> CoA + 3-Oxododecanoyl-CoA (paerophilum) (R04742__cytop_paerophilum)
   Decanoyl-CoA (paerophilum) + Acetyl-CoA (paerophilum) ⇌ CoA (paerophilum) + 3-Oxododecanoyl-CoA (paerophilum)  (cytoplasmic (paerophilum))

684. (S)-3-Hydroxydodecanoyl-CoA + NAD+ <=> 3-Oxododecanoyl-CoA + NADH + H+ (paerophilum) (R04741__cytop_paerophilum)
   NAD+ (paerophilum) + (S)-3-Hydroxydodecanoyl-CoA (paerophilum) ⇌ NADH (paerophilum) + 3-Oxododecanoyl-CoA (paerophilum) + H+ (paerophilum)  (cytoplasmic (paerophilum))

685. Tetradecanoyl-CoA + NADP+ <=> trans-Tetradec-2-enoyl-CoA + NADPH + H+ (paerophilum) (R03989__cytop_paerophilum)
   NADP+ (paerophilum) + Tetradecanoyl-CoA (paerophilum) ⇌ NADPH (paerophilum) + trans-Tetradec-2-enoyl-CoA (paerophilum) + H+ (paerophilum)  (cytoplasmic (paerophilum))

686. trans-Hex-2-enoyl-CoA + NADPH + H+ <=> Hexanoyl-CoA + NADP+ (paerophilum) (R06985__cytop_paerophilum)
   NADPH (paerophilum) + trans-Hex-2-enoyl-CoA (paerophilum) + H+ (paerophilum) ⇌ NADP+ (paerophilum) + Hexanoyl-CoA (paerophilum)  (cytoplasmic (paerophilum))

687. NADPH + H+ + (S)-2-Acetolactate <=> NADP+ + (R)-2,3-Dihydroxy-3-methylbutanoate (paerophilum) (R04439__cytop_paerophilum)
   NADPH (paerophilum) + (S)-2-Acetolactate (paerophilum) + H+ (paerophilum) ⇌ NADP+ (paerophilum) + (R)-2,3-Dihydroxy-3-methylbutanoate (paerophilum)  (cytoplasmic (paerophilum))

688. (R)-2,3-Dihydroxy-3-methylbutanoate => 3-Methyl-2-oxobutanoic acid + H2O (paerophilum) (R04441__cytop_paerophilum)
   (R)-2,3-Dihydroxy-3-methylbutanoate (paerophilum) → H2O (paerophilum) + 3-Methyl-2-oxobutanoic acid (paerophilum)  (cytoplasmic (paerophilum))

689. Octanoyl-CoA + NADP+ <=> trans-Oct-2-enoyl-CoA + NADPH + H+ (paerophilum) (R03776__cytop_paerophilum)
   NADP+ (paerophilum) + Octanoyl-CoA (paerophilum) ⇌ NADPH (paerophilum) + trans-Oct-2-enoyl-CoA (paerophilum) + H+ (paerophilum)  (cytoplasmic (paerophilum))

690. ATP + H+ + HCO3- => ADP + Carboxyphosphate (paerophilum) (R10948__cytop_paerophilum)
   ATP (paerophilum) + HCO3- (paerophilum) + H+ (paerophilum) → Carboxyphosphate (paerophilum) + ADP (paerophilum)  (cytoplasmic (paerophilum))

691. NADH + CO2 + H+ <=> NAD+ + Formate (paerophilum) (R00519__cytop_paerophilum)
   CO2 (paerophilum) + NADH (paerophilum) + H+ (paerophilum) ⇌ NAD+ (paerophilum) + Formate (paerophilum)  (cytoplasmic (paerophilum))

692. GTP + Formate <=> dGTP + CO2 + H2O (paerophilum) (R11633__cytop_paerophilum)
   GTP (paerophilum) + Formate (paerophilum) ⇌ dGTP (paerophilum) + CO2 (paerophilum) + H2O (paerophilum)  (cytoplasmic (paerophilum))

693. ATP + dGDP <=> ADP + dGTP (paerophilum) (R01857__cytop_paerophilum)
   dGDP (paerophilum) + ATP (paerophilum) ⇌ dGTP (paerophilum) + ADP (paerophilum)  (cytoplasmic (paerophilum))

694. dGTP + H2O => dGMP + Diphosphate (paerophilum) (R01855__cytop_paerophilum)
   dGTP (paerophilum) + H2O (paerophilum) → Diphosphate (paerophilum) + dGMP (paerophilum)  (cytoplasmic (paerophilum))

695. dGMP + H2O => Deoxyguanosine + Orthophosphate (paerophilum) (R01968__cytop_paerophilum)
   dGMP (paerophilum) + H2O (paerophilum) → Orthophosphate (paerophilum) + Deoxyguanosine (paerophilum)  (cytoplasmic (paerophilum))

696. Deoxyadenosine + Orthophosphate <=> Adenine + 2-Deoxy-D-ribose 1-phosphate (paerophilum) (R02557__cytop_paerophilum)
   Deoxyadenosine (paerophilum) + Orthophosphate (paerophilum) ⇌ 2-Deoxy-D-ribose 1-phosphate (paerophilum) + Adenine (paerophilum)  (cytoplasmic (paerophilum))

697. Adenine + H2O => Hypoxanthine + Ammonia (paerophilum) (R01244__cytop_paerophilum)
   Adenine (paerophilum) + H2O (paerophilum) → Hypoxanthine (paerophilum) + Ammonia (paerophilum)  (cytoplasmic (paerophilum))

698. 2-Iminopropanoate + H2O <=> Pyruvate + Ammonia (paerophilum) (R11099__cytop_paerophilum)
   H2O (paerophilum) + 2-Iminopropanoate (paerophilum) ⇌ Ammonia (paerophilum) + Pyruvate (paerophilum)  (cytoplasmic (paerophilum))

699. 2-Aminobut-2-enoate + H2O <=> 2-Oxobutanoate + Ammonia (paerophilum) (R08637__cytop_paerophilum)
   2-Aminobut-2-enoate (paerophilum) + H2O (paerophilum) ⇌ 2-Oxobutanoate (paerophilum) + Ammonia (paerophilum)  (cytoplasmic (paerophilum))

700. Pyruvate + 2-Oxobutanoate <=> (S)-2-Aceto-2-hydroxybutanoate + CO2 (paerophilum) (R08648__cytop_paerophilum)
   2-Oxobutanoate (paerophilum) + Pyruvate (paerophilum) ⇌ (S)-2-Aceto-2-hydroxybutanoate (paerophilum) + CO2 (paerophilum)  (cytoplasmic (paerophilum))

701. 2-Iminobutanoate + H2O <=> 2-Oxobutanoate + Ammonia (paerophilum) (R11098__cytop_paerophilum)
   2-Iminobutanoate (paerophilum) + H2O (paerophilum) ⇌ 2-Oxobutanoate (paerophilum) + Ammonia (paerophilum)  (cytoplasmic (paerophilum))

702. H2O + 2,5-Diamino-6-(5-phospho-D-ribitylamino)pyrimidin-4(3H)-one <=> Ammonia + 5-Amino-6-(5'-phospho-D-ribitylamino)uracil (paerophilum) (R09377__cytop_paerophilum)
   H2O (paerophilum) + 2,5-Diamino-6-(5-phospho-D-ribitylamino)pyrimidin-4(3H)-one (paerophilum) ⇌ Ammonia (paerophilum) + 5-Amino-6-(5'-phospho-D-ribitylamino)uracil (paerophilum)  (cytoplasmic (paerophilum))

703. 5-Amino-6-(5'-phospho-D-ribitylamino)uracil + H2O => 5-Amino-6-(1-D-ribitylamino)uracil + Orthophosphate (paerophilum) (R07280__cytop_paerophilum)
   5-Amino-6-(5'-phospho-D-ribitylamino)uracil (paerophilum) + H2O (paerophilum) → 5-Amino-6-(1-D-ribitylamino)uracil (paerophilum) + Orthophosphate (paerophilum)  (cytoplasmic (paerophilum))

704. Pyridoxal phosphate + L-Glutamate + Orthophosphate + 3 H2O => D-Glyceraldehyde 3-phosphate + D-Ribulose 5-phosphate + L-Glutamine (paerophilum) (R07456__cytop_paerophilum)
   Pyridoxal phosphate (paerophilum) + Orthophosphate (paerophilum) + L-Glutamate (paerophilum) + 3 H2O (paerophilum) → D-Glyceraldehyde 3-phosphate (paerophilum) + D-Ribulose 5-phosphate (paerophilum) + L-Glutamine (paerophilum)  (cytoplasmic (paerophilum))

705. D-Fructose 6-phosphate + D-Glyceraldehyde 3-phosphate <=> D-Erythrose 4-phosphate + D-Xylulose 5-phosphate (paerophilum) (R01067__cytop_paerophilum)
   D-Glyceraldehyde 3-phosphate (paerophilum) + D-Fructose 6-phosphate (paerophilum) ⇌ D-Erythrose 4-phosphate (paerophilum) + D-Xylulose 5-phosphate (paerophilum)  (cytoplasmic (paerophilum))

706. Sedoheptulose 1,7-bisphosphate <=> Glycerone phosphate + D-Erythrose 4-phosphate (paerophilum) (R01829__cytop_paerophilum)
   Sedoheptulose 1,7-bisphosphate (paerophilum) ⇌ D-Erythrose 4-phosphate (paerophilum) + Glycerone phosphate (paerophilum)  (cytoplasmic (paerophilum))

707. Iminoaspartate + Glycerone phosphate => Quinolinate + 2 H2O + Orthophosphate (paerophilum) (R04292__cytop_paerophilum)
   Iminoaspartate (paerophilum) + Glycerone phosphate (paerophilum) → Quinolinate (paerophilum) + Orthophosphate (paerophilum) + 2 H2O (paerophilum)  (cytoplasmic (paerophilum))

708. O-Phospho-L-serine + Hydrogen sulfide <=> L-Cysteine + Orthophosphate (paerophilum) (R07274__cytop_paerophilum)
   O-Phospho-L-serine (paerophilum) + Hydrogen sulfide (paerophilum) ⇌ L-Cysteine (paerophilum) + Orthophosphate (paerophilum)  (cytoplasmic (paerophilum))

709. CTP + D-4'-Phosphopantothenate + L-Cysteine => CMP + Diphosphate + (R)-4'-Phosphopantothenoyl-L-cysteine (paerophilum) (R04231__cytop_paerophilum)
   L-Cysteine (paerophilum) + CTP (paerophilum) + D-4'-Phosphopantothenate (paerophilum) → Diphosphate (paerophilum) + CMP (paerophilum) + (R)-4'-Phosphopantothenoyl-L-cysteine (paerophilum)  (cytoplasmic (paerophilum))

710. (R)-4'-Phosphopantothenoyl-L-cysteine => Pantetheine 4'-phosphate + CO2 (paerophilum) (R03269__cytop_paerophilum)
   (R)-4'-Phosphopantothenoyl-L-cysteine (paerophilum) → CO2 (paerophilum) + Pantetheine 4'-phosphate (paerophilum)  (cytoplasmic (paerophilum))

711. ADP + CDP <=> ATP + CMP (paerophilum) (R00512__cytop_paerophilum)
   ADP (paerophilum) + CDP (paerophilum) ⇌ ATP (paerophilum) + CMP (paerophilum)  (cytoplasmic (paerophilum))

712. CMP + H2O => Cytidine + Orthophosphate (paerophilum) (R00511__cytop_paerophilum)
   H2O (paerophilum) + CMP (paerophilum) → Cytidine (paerophilum) + Orthophosphate (paerophilum)  (cytoplasmic (paerophilum))

713. Cytidine + H2O => Uridine + Ammonia (paerophilum) (R01878__cytop_paerophilum)
   Cytidine (paerophilum) + H2O (paerophilum) → Uridine (paerophilum) + Ammonia (paerophilum)  (cytoplasmic (paerophilum))

714. L-Selenocystathionine + H2O <=> Selenohomocysteine + Ammonia + Pyruvate (paerophilum) (R04941__cytop_paerophilum)
   L-Selenocystathionine (paerophilum) + H2O (paerophilum) ⇌ Selenohomocysteine (paerophilum) + Ammonia (paerophilum) + Pyruvate (paerophilum)  (cytoplasmic (paerophilum))

715. Dehydroalanine + H2O <=> Pyruvate + Ammonia (paerophilum) (R08698__cytop_paerophilum)
   Dehydroalanine (paerophilum) + H2O (paerophilum) ⇌ Ammonia (paerophilum) + Pyruvate (paerophilum)  (cytoplasmic (paerophilum))

716. L-Glutamate + NADP+ + H2O <=> 2-Oxoglutarate + Ammonia + NADPH + H+ (paerophilum) (R00248__cytop_paerophilum)
   NADP+ (paerophilum) + L-Glutamate (paerophilum) + H2O (paerophilum) ⇌ NADPH (paerophilum) + Ammonia (paerophilum) + 2-Oxoglutarate (paerophilum) + H+ (paerophilum)  (cytoplasmic (paerophilum))

717. L-Alanine + 2-Oxoglutarate <=> Pyruvate + L-Glutamate (paerophilum) (R00258__cytop_paerophilum)
   L-Alanine (paerophilum) + 2-Oxoglutarate (paerophilum) ⇌ L-Glutamate (paerophilum) + Pyruvate (paerophilum)  (cytoplasmic (paerophilum))

718. L-Glutamate + 3-(Imidazol-4-yl)-2-oxopropyl phosphate <=> 2-Oxoglutarate + L-Histidinol phosphate (paerophilum) (R03243__cytop_paerophilum)
   3-(Imidazol-4-yl)-2-oxopropyl phosphate (paerophilum) + L-Glutamate (paerophilum) ⇌ L-Histidinol phosphate (paerophilum) + 2-Oxoglutarate (paerophilum)  (cytoplasmic (paerophilum))

719. L-Leucine + 2-Oxoglutarate <=> 4-Methyl-2-oxopentanoate + L-Glutamate (paerophilum) (R01090__cytop_paerophilum)
   L-Leucine (paerophilum) + 2-Oxoglutarate (paerophilum) ⇌ 4-Methyl-2-oxopentanoate (paerophilum) + L-Glutamate (paerophilum)  (cytoplasmic (paerophilum))

720. ATP + H2O + tRNA(Glu) + L-Glutamate => Diphosphate + L-Glutamyl-tRNA(Glu) + AMP (paerophilum) (R05578__cytop_paerophilum)
   ATP (paerophilum) + H2O (paerophilum) + tRNA(Glu) (paerophilum) + L-Glutamate (paerophilum) → Diphosphate (paerophilum) + L-Glutamyl-tRNA(Glu) (paerophilum) + AMP (paerophilum)  (cytoplasmic (paerophilum))

721. ATP + H2O + tRNA(Ala) + L-Alanine <=> Diphosphate + AMP + L-Alanyl-tRNA(Ala) (paerophilum) (R03038__cytop_paerophilum)
   L-Alanine (paerophilum) + tRNA(Ala) (paerophilum) + ATP (paerophilum) + H2O (paerophilum) ⇌ L-Alanyl-tRNA(Ala) (paerophilum) + Diphosphate (paerophilum) + AMP (paerophilum)  (cytoplasmic (paerophilum))

722. H+ + 4-Amino-5-hydroxymethyl-2-methylpyrimidine diphosphate + 4-Methyl-5-(2-phosphooxyethyl)thiazole <=> Diphosphate + Thiamin monophosphate (paerophilum) (R03223__cytop_paerophilum)
   4-Amino-5-hydroxymethyl-2-methylpyrimidine diphosphate (paerophilum) + H+ (paerophilum) + 4-Methyl-5-(2-phosphooxyethyl)thiazole (paerophilum) ⇌ Diphosphate (paerophilum) + Thiamin monophosphate (paerophilum)  (cytoplasmic (paerophilum))

723. ATP + H2O + tRNA(Asn) + L-Asparagine <=> Diphosphate + AMP + L-Asparaginyl-tRNA(Asn) (paerophilum) (R03648__cytop_paerophilum)
   tRNA(Asn) (paerophilum) + L-Asparagine (paerophilum) + ATP (paerophilum) + H2O (paerophilum) ⇌ Diphosphate (paerophilum) + L-Asparaginyl-tRNA(Asn) (paerophilum) + AMP (paerophilum)  (cytoplasmic (paerophilum))

724. ATP + H2O + tRNA(His) + L-Histidine <=> Diphosphate + L-Histidyl-tRNA(His) + AMP (paerophilum) (R03655__cytop_paerophilum)
   L-Histidine (paerophilum) + tRNA(His) (paerophilum) + ATP (paerophilum) + H2O (paerophilum) ⇌ Diphosphate (paerophilum) + L-Histidyl-tRNA(His) (paerophilum) + AMP (paerophilum)  (cytoplasmic (paerophilum))

725. ATP + H2O + tRNA(Met) + L-Methionine <=> Diphosphate + AMP + L-Methionyl-tRNA (paerophilum) (R03659__cytop_paerophilum)
   tRNA(Met) (paerophilum) + L-Methionine (paerophilum) + ATP (paerophilum) + H2O (paerophilum) ⇌ Diphosphate (paerophilum) + AMP (paerophilum) + L-Methionyl-tRNA (paerophilum)  (cytoplasmic (paerophilum))

726. Heme + H2O + trans,trans-Farnesyl diphosphate <=> Heme O + Diphosphate (paerophilum) (R07411__cytop_paerophilum)
   Heme (paerophilum) + trans,trans-Farnesyl diphosphate (paerophilum) + H2O (paerophilum) ⇌ Diphosphate (paerophilum) + Heme O (paerophilum)  (cytoplasmic (paerophilum))

727. ATP + H2O + tRNA(Val) + L-Valine <=> Diphosphate + AMP + L-Valyl-tRNA(Val) (paerophilum) (R03665__cytop_paerophilum)
   tRNA(Val) (paerophilum) + L-Valine (paerophilum) + ATP (paerophilum) + H2O (paerophilum) ⇌ Diphosphate (paerophilum) + L-Valyl-tRNA(Val) (paerophilum) + AMP (paerophilum)  (cytoplasmic (paerophilum))

728. ATP + H2O + tRNA(Gly) + Glycine <=> Diphosphate + AMP + Glycyl-tRNA(Gly) (paerophilum) (R03654__cytop_paerophilum)
   Glycine (paerophilum) + tRNA(Gly) (paerophilum) + ATP (paerophilum) + H2O (paerophilum) ⇌ Diphosphate (paerophilum) + Glycyl-tRNA(Gly) (paerophilum) + AMP (paerophilum)  (cytoplasmic (paerophilum))

729. ATP + Propanoate + CoA <=> AMP + Diphosphate + Propanoyl-CoA (paerophilum) (R00925__cytop_paerophilum)
   CoA (paerophilum) + Propanoate (paerophilum) + ATP (paerophilum) ⇌ Propanoyl-CoA (paerophilum) + Diphosphate (paerophilum) + AMP (paerophilum)  (cytoplasmic (paerophilum))

730. Propanoyl-CoA + Oxaloacetate + H2O => 2-Methylcitrate + CoA (paerophilum) (R00931__cytop_paerophilum)
   Propanoyl-CoA (paerophilum) + Oxaloacetate (paerophilum) + H2O (paerophilum) → 2-Methylcitrate (paerophilum) + CoA (paerophilum)  (cytoplasmic (paerophilum))

731. 2-Methylcitrate <=> (Z)-But-2-ene-1,2,3-tricarboxylate + H2O (paerophilum) (R04424__cytop_paerophilum)
   2-Methylcitrate (paerophilum) ⇌ (Z)-But-2-ene-1,2,3-tricarboxylate (paerophilum) + H2O (paerophilum)  (cytoplasmic (paerophilum))

732. (2S,3R)-3-Hydroxybutane-1,2,3-tricarboxylate <=> (Z)-But-2-ene-1,2,3-tricarboxylate + H2O (paerophilum) (R04425__cytop_paerophilum)
   (2S,3R)-3-Hydroxybutane-1,2,3-tricarboxylate (paerophilum) ⇌ (Z)-But-2-ene-1,2,3-tricarboxylate (paerophilum) + H2O (paerophilum)  (cytoplasmic (paerophilum))

733. Propanoyl-CoA + Succinate <=> Succinyl-CoA + Propanoate (paerophilum) (R11773__cytop_paerophilum)
   Propanoyl-CoA (paerophilum) + Succinate (paerophilum) ⇌ Succinyl-CoA (paerophilum) + Propanoate (paerophilum)  (cytoplasmic (paerophilum))

734. ADP + Propanoyl phosphate <=> ATP + Propanoate (paerophilum) (R01353__cytop_paerophilum)
   ADP (paerophilum) + Propanoyl phosphate (paerophilum) ⇌ Propanoate (paerophilum) + ATP (paerophilum)  (cytoplasmic (paerophilum))

735. ATP + Propanoate => Diphosphate + Propionyladenylate (paerophilum) (R01354__cytop_paerophilum)
   Propanoate (paerophilum) + ATP (paerophilum) → Diphosphate (paerophilum) + Propionyladenylate (paerophilum)  (cytoplasmic (paerophilum))

736. ATP + H2O + H+ + Nicotinate + 5-Phospho-alpha-D-ribose 1-diphosphate <=> Orthophosphate + ADP + Diphosphate + Nicotinate D-ribonucleotide (paerophilum) (R01724__cytop_paerophilum)
   ATP (paerophilum) + H2O (paerophilum) + 5-Phospho-alpha-D-ribose 1-diphosphate (paerophilum) + H+ (paerophilum) + Nicotinate (paerophilum) ⇌ ADP (paerophilum) + Diphosphate (paerophilum) + Nicotinate D-ribonucleotide (paerophilum) + Orthophosphate (paerophilum)  (cytoplasmic (paerophilum))

737. GTP + 3 H2O <=> 2-Amino-5-formylamino-6-(5-phospho-D-ribosylamino)pyrimidin-4(3H)-one + 2 Orthophosphate (paerophilum) (R07306__cytop_paerophilum)
   GTP (paerophilum) + 3 H2O (paerophilum) ⇌ 2 Orthophosphate (paerophilum) + 2-Amino-5-formylamino-6-(5-phospho-D-ribosylamino)pyrimidin-4(3H)-one (paerophilum)  (cytoplasmic (paerophilum))

738. 2-Amino-5-formylamino-6-(5-phospho-D-ribosylamino)pyrimidin-4(3H)-one + H2O <=> 2,5-Diamino-6-(5-phospho-D-ribosylamino)pyrimidin-4(3H)-one + Formate (paerophilum) (R09374__cytop_paerophilum)
   2-Amino-5-formylamino-6-(5-phospho-D-ribosylamino)pyrimidin-4(3H)-one (paerophilum) + H2O (paerophilum) ⇌ 2,5-Diamino-6-(5-phospho-D-ribosylamino)pyrimidin-4(3H)-one (paerophilum) + Formate (paerophilum)  (cytoplasmic (paerophilum))

739. 2,5-Diamino-6-(5-phospho-D-ribosylamino)pyrimidin-4(3H)-one + NADPH + H+ <=> 2,5-Diamino-6-(5-phospho-D-ribitylamino)pyrimidin-4(3H)-one + NADP+ (paerophilum) (R09376__cytop_paerophilum)
   2,5-Diamino-6-(5-phospho-D-ribosylamino)pyrimidin-4(3H)-one (paerophilum) + NADPH (paerophilum) + H+ (paerophilum) ⇌ NADP+ (paerophilum) + 2,5-Diamino-6-(5-phospho-D-ribitylamino)pyrimidin-4(3H)-one (paerophilum)  (cytoplasmic (paerophilum))

740. 2,5-Diamino-6-(5-phospho-D-ribosylamino)pyrimidin-4(3H)-one + NADH + H+ <=> 2,5-Diamino-6-(5-phospho-D-ribitylamino)pyrimidin-4(3H)-one + NAD+ (paerophilum) (R09375__cytop_paerophilum)
   2,5-Diamino-6-(5-phospho-D-ribosylamino)pyrimidin-4(3H)-one (paerophilum) + NADH (paerophilum) + H+ (paerophilum) ⇌ NAD+ (paerophilum) + 2,5-Diamino-6-(5-phospho-D-ribitylamino)pyrimidin-4(3H)-one (paerophilum)  (cytoplasmic (paerophilum))

741. L-Histidinol + 2 NAD+ + H2O <=> L-Histidine + 2 NADH + 2 H+ (paerophilum) (R01158__cytop_paerophilum)
   L-Histidinol (paerophilum) + 2 NAD+ (paerophilum) + H2O (paerophilum) ⇌ L-Histidine (paerophilum) + 2 NADH (paerophilum) + 2 H+ (paerophilum)  (cytoplasmic (paerophilum))

742. O-Acetyl-L-serine + Thiosulfate + Thioredoxin + H+ => L-Cysteine + Sulfite + Thioredoxin disulfide + Acetate (paerophilum) (R04859__cytop_paerophilum)
   O-Acetyl-L-serine (paerophilum) + Thiosulfate (paerophilum) + Thioredoxin (paerophilum) + H+ (paerophilum) → L-Cysteine (paerophilum) + Acetate (paerophilum) + Sulfite (paerophilum) + Thioredoxin disulfide (paerophilum)  (cytoplasmic (paerophilum))

743. L-Cysteine + H2O => Hydrogen sulfide + Pyruvate + Ammonia (paerophilum) (R00782__cytop_paerophilum)
   L-Cysteine (paerophilum) + H2O (paerophilum) → Ammonia (paerophilum) + Pyruvate (paerophilum) + Hydrogen sulfide (paerophilum)  (cytoplasmic (paerophilum))

744. L-Serine + Hydrogen sulfide <=> L-Cysteine + H2O (paerophilum) (R00891__cytop_paerophilum)
   L-Serine (paerophilum) + Hydrogen sulfide (paerophilum) ⇌ L-Cysteine (paerophilum) + H2O (paerophilum)  (cytoplasmic (paerophilum))

745. L-Cysteine + 2-Oxoglutarate <=> Mercaptopyruvate + L-Glutamate (paerophilum) (R00895__cytop_paerophilum)
   L-Cysteine (paerophilum) + 2-Oxoglutarate (paerophilum) ⇌ Mercaptopyruvate (paerophilum) + L-Glutamate (paerophilum)  (cytoplasmic (paerophilum))

746. L-Aspartate + 2-Oxoglutarate <=> Oxaloacetate + L-Glutamate (paerophilum) (R00355__cytop_paerophilum)
   L-Aspartate (paerophilum) + 2-Oxoglutarate (paerophilum) ⇌ Oxaloacetate (paerophilum) + L-Glutamate (paerophilum)  (cytoplasmic (paerophilum))

747. L-Glutamate + NAD+ + H2O <=> 2-Oxoglutarate + Ammonia + NADH + H+ (paerophilum) (R00243__cytop_paerophilum)
   NAD+ (paerophilum) + L-Glutamate (paerophilum) + H2O (paerophilum) ⇌ Ammonia (paerophilum) + NADH (paerophilum) + 2-Oxoglutarate (paerophilum) + H+ (paerophilum)  (cytoplasmic (paerophilum))

748. 2 L-Glutamate + NADP+ <=> L-Glutamine + 2-Oxoglutarate + NADPH + H+ (paerophilum) (R00114__cytop_paerophilum)
   NADP+ (paerophilum) + 2 L-Glutamate (paerophilum) ⇌ L-Glutamine (paerophilum) + NADPH (paerophilum) + 2-Oxoglutarate (paerophilum) + H+ (paerophilum)  (cytoplasmic (paerophilum))

749. H2O + Acetyl-CoA + 2-Oxoglutarate => CoA + (R)-2-Hydroxybutane-1,2,4-tricarboxylate (paerophilum) (R00271__cytop_paerophilum)
   H2O (paerophilum) + Acetyl-CoA (paerophilum) + 2-Oxoglutarate (paerophilum) → (R)-2-Hydroxybutane-1,2,4-tricarboxylate (paerophilum) + CoA (paerophilum)  (cytoplasmic (paerophilum))

750. (R)-2-Hydroxybutane-1,2,4-tricarboxylate <=> (Z)-But-1-ene-1,2,4-tricarboxylate + H2O (paerophilum) (R03444__cytop_paerophilum)
   (R)-2-Hydroxybutane-1,2,4-tricarboxylate (paerophilum) ⇌ (Z)-But-1-ene-1,2,4-tricarboxylate (paerophilum) + H2O (paerophilum)  (cytoplasmic (paerophilum))

751. H2O + (Z)-But-1-ene-1,2,4-tricarboxylate <=> Homoisocitrate (paerophilum) (R04371__cytop_paerophilum)
   (Z)-But-1-ene-1,2,4-tricarboxylate (paerophilum) + H2O (paerophilum) ⇌ Homoisocitrate (paerophilum)  (cytoplasmic (paerophilum))

752. Homoisocitrate + NAD+ <=> Oxaloglutarate + NADH + H+ (paerophilum) (R04862__cytop_paerophilum)
   NAD+ (paerophilum) + Homoisocitrate (paerophilum) ⇌ Oxaloglutarate (paerophilum) + NADH (paerophilum) + H+ (paerophilum)  (cytoplasmic (paerophilum))